Purine catabolism in Bacillus cereus FRI 35
Subsystem of AGORA2 Bacillus cereus FRI 35, a genome-scale metabolic model of Bacillus cereus FRI 35, version 2.01. It holds 17 reactions and 31 genes.

reaction | equation | compartment | EC | gene rule | PMID
5aizc decarboxylase | 5-amino-1-(5-phospho-D-ribosyl)imidazole-4-carboxylate + proton -> 5-amino-1-(5-phospho-D-ribosyl)imidazole + Carbon dioxide | cytosol | 4.1.1.21 | (BCK_RS06665 and BCK_RS06670) or BCK_RS06665 or BCK_RS06670 | -
5-Hydroxyisourate amidohydrolase | 5-Hydroxyisourate + Water <-> 5-Hydroxy-2-oxo-4-ureido-2,5-dihydro-1H-imidazole-5-carboxylate + proton | cytosol | - | WP_001108374.1 or BCK_RS16465 or WP_000139924.1 | -
adenosine hydrolase | Adenosine + Water -> Adenine + D-ribose | cytosol | 3.2.2.8 | WP_001125025.1 or BCK_RS21040 or BCK_RS26560 or BCK_RS18205 or BCK_RS10260 or WP_001223673.1 | -
Purine-Nucleoside Phosphorylase (Deoxyadenosine) | 2-deoxyadenosine + hydrogenphosphate <-> 2-Deoxy-D-ribose 1-phosphate + Adenine | cytosol | 2.4.2.1 | (BCK_RS15420 or BCK_RS01045 or BCK_RS11105) or (WP_001078446.1 or WP_000110707.1) | -
Purine-Nucleoside Phosphorylase (Deoxyguanosine) | Deoxyguanosine + hydrogenphosphate <-> 2-Deoxy-D-ribose 1-phosphate + Guanine | cytosol | 2.4.2.1, 2.4.2.4 | (BCK_RS11105 or BCK_RS01045 or BCK_RS15420) or (WP_001078446.1 or WP_000110707.1) | -
Purine-Nucleoside Phosphorylase (Deoxyinosine) | Deoxyinosine + hydrogenphosphate <-> 2-Deoxy-D-ribose 1-phosphate + Hypoxanthine | cytosol | 2.4.2.1, 2.4.2.4 | (BCK_RS01045 or BCK_RS15420 or BCK_RS11105) or (WP_001078446.1 or WP_000110707.1) | -
Purine-Nucleoside Phosphorylase (Inosine) | Inosine + hydrogenphosphate <-> Hypoxanthine + alpha-D-Ribose 1-phosphate | cytosol | 2.4.2.1, 2.4.2.15 | (BCK_RS01045 or BCK_RS15420 or BCK_RS11105) or (WP_001078446.1 or WP_000110707.1) or WP_001092216.1 | -
Purine nucleoside:orthophosphate ribosyltransferase | Nebularine + hydrogenphosphate <-> Purine + alpha-D-Ribose 1-phosphate | cytosol | - | WP_001078446.1 or WP_000110707.1 | -
Purine-Nucleoside Phosphorylase (Guanosine) | Guanosine + hydrogenphosphate <-> Guanine + alpha-D-Ribose 1-phosphate | cytosol | 2.4.2.1, 2.4.2.15 | (BCK_RS15420 or BCK_RS01045 or BCK_RS11105) or (WP_000110707.1 or WP_001078446.1) or WP_001092216.1 | -
Urate-3-ribonucleoside:orthophosphate D-ribosyltransferase | hydrogenphosphate + Urate-3-ribonucleoside <-> alpha-D-Ribose 1-phosphate + Urate | cytosol | - | BCK_RS15425 or BCK_RS25725 or WP_001243079.1 or WP_001983022.1 | -
Allantoate amidinohydrolase | allantoate + Water <-> (-)-Ureidoglycolate + Urea | cytosol | 3.5.3.4 | WP_000399853.1 | -
Ureidoglycine aminohydrolase | Water + Ureidoglycine <-> Ammonium + (-)-Ureidoglycolate | cytosol | 3.5.3.26 | WP_000709176.1 | -
5-Nucleotidase (IMP) | Water + IMP -> Inosine + hydrogenphosphate | cytosol | 3.1.3.5, 3.1.3.99 | BCK_RS19955 or BCK_RS15350 | -
5-Ureido-4-imidazole carboxylate hydrolase | 5-Ureido-4-imidazole carboxylate + Water + 2 proton <-> 4-Amino-5-imidazolecarboxylic acid + Carbon dioxide + Ammonium | cytosol | - | WP_000709176.1 | -
xanthine phosphoribosyltransferase | 5-Phospho-alpha-D-ribose 1-diphosphate + Xanthine -> Diphosphate + Xanthosine 5-phosphate | cytosol | 2.4.2.22, 2.4.2.8 | 1217984.3.109.peg | -
Xanthine phosphoribosyltransferase, reversible | Diphosphate + Xanthosine 5-phosphate <-> 5-Phospho-alpha-D-ribose 1-diphosphate + Xanthine | cytosol | 2.4.2.22, 2.4.2.8 | (BCK_RS11685 or BCK_RS08020) or (WP_000866487.1 or BCK_RS00530) | -
Xanthine:Oxygen Oxidoreductase | Water + O2 + Xanthine -> Hydrogen peroxide + Urate | cytosol | 1.17.3.2 | WP_000939605.1 | -